Microbial metabolism in diverse environments - Pseudomonas sp. RU47
KEGG pathway psru01120
Organism: Pseudomonas sp. RU47 (Prokaryotes > Bacteria > other Gammaproteobacteria > Pseudomonas)
Projected from a reference pathway through KEGG orthologs, so not all of it need apply to this organism.
Only part of this genome's gene assignments is listed here.
Class: Pathway map

## Benzoate degradation, benzoate => catechol / methylbenzoate => methylcatechol (module M00551, complete in this genome)
Step 1: Benzoate <=> (1R,6S)-1,6-Dihydroxycyclohexa-2,4-diene-1-carboxylate. Benzoate + NADH + H+ + Oxygen <=> (1R,6S)-1,6-Dihydroxycyclohexa-2,4-diene-1-carboxylate + NAD+ (R05621, EC 1.14.12.10). Catalysed by benzoate/toluate 1,2-dioxygenase subunit alpha: benA (CCX46_17145); benzoate/toluate 1,2-dioxygenase subunit beta: benB (CCX46_17140).
Step 2: (1R,6S)-1,6-Dihydroxycyclohexa-2,4-diene-1-carboxylate <=> Catechol. (1R,6S)-1,6-Dihydroxycyclohexa-2,4-diene-1-carboxylate + NAD+ <=> Catechol + NADH + CO2 + H+ (R00813, EC 1.3.1.25). Catalysed by dihydroxycyclohexadiene carboxylate dehydrogenase: benD (CCX46_17130).
Step 3: New starting compound: Toluate <=> cis-1,2-Dihydroxy-4-methylcyclohexa-3,5-diene-1-carboxylate. Toluate + Oxygen + NADH + H+ <=> cis-1,2-Dihydroxy-4-methylcyclohexa-3,5-diene-1-carboxylate + NAD+ (R05290, EC 1.14.12.-). Catalysed by benzoate/toluate 1,2-dioxygenase subunit alpha: benA; benzoate/toluate 1,2-dioxygenase subunit beta: benB.
Step 4: cis-1,2-Dihydroxy-4-methylcyclohexa-3,5-diene-1-carboxylate <=> 4-Methylcatechol. cis-1,2-Dihydroxy-4-methylcyclohexa-3,5-diene-1-carboxylate + NAD+ <=> 4-Methylcatechol + CO2 + NADH + H+ (R05292, EC 1.3.1.67). Catalysed by dihydroxycyclohexadiene carboxylate dehydrogenase: benD.
Step 5: New starting compound: o-Toluate <=> 1,2-Dihydroxy-6-methylcyclohexa-3,5-dienecarboxylate. o-Toluate + Oxygen + NADH + H+ <=> 1,2-Dihydroxy-6-methylcyclohexa-3,5-dienecarboxylate + NAD+ (R05428, EC 1.14.12.-). Catalysed by benzoate/toluate 1,2-dioxygenase subunit alpha: benA; benzoate/toluate 1,2-dioxygenase subunit beta: benB.
Step 6: 1,2-Dihydroxy-6-methylcyclohexa-3,5-dienecarboxylate <=> 2,3-Dihydroxytoluene. 1,2-Dihydroxy-6-methylcyclohexa-3,5-dienecarboxylate + NAD+ <=> 2,3-Dihydroxytoluene + NADH + CO2 + H+ (R05314, EC 1.3.1.68). Catalysed by dihydroxycyclohexadiene carboxylate dehydrogenase: benD.
Step 7: New starting compound: m-Methylbenzoate <=> 1,6-Dihydroxy-5-methylcyclohexa-2,4-dienecarboxylate. m-Methylbenzoate + NADH + Oxygen + H+ <=> 1,6-Dihydroxy-5-methylcyclohexa-2,4-dienecarboxylate + NAD+ (R05665, EC 1.14.12.-). Catalysed by benzoate/toluate 1,2-dioxygenase subunit alpha: benA; benzoate/toluate 1,2-dioxygenase subunit beta: benB.
Step 8: 1,6-Dihydroxy-5-methylcyclohexa-2,4-dienecarboxylate <=> 2,3-Dihydroxytoluene. 1,6-Dihydroxy-5-methylcyclohexa-2,4-dienecarboxylate + NAD+ <=> 2,3-Dihydroxytoluene + CO2 + NADH + H+ (R05309, EC 1.3.1.-). Catalysed by dihydroxycyclohexadiene carboxylate dehydrogenase: benD.

## Methylcitrate cycle (module M00982, complete in this genome)
Step 1: Oxaloacetate + Propanoyl-CoA <=> 2-Methylcitrate. 2-Methylcitrate + CoA <=> Propanoyl-CoA + Oxaloacetate + H2O (R00931, EC 2.3.3.5). Catalysed by 2-methylcitrate synthase: CCX46_09340.
Step 2: 2-Methylcitrate <=> 2-Methyl-trans-aconitate. 2-Methylcitrate <=> 2-Methyl-trans-aconitate + H2O (R11263, EC 4.2.1.117). Catalysed by 2-methylcitrate dehydratase (2-methyl-trans-aconitate forming): acnD (CCX46_09345).
Step 3: 2-Methyl-trans-aconitate <=> (Z)-But-2-ene-1,2,3-tricarboxylate (R11264, EC 5.3.3.-). Catalysed by 2-methylaconitate isomerase: prpF (CCX46_09350).
  Alternative to steps 2-3: 2-Methylcitrate <=> (Z)-But-2-ene-1,2,3-tricarboxylate. 2-Methylcitrate <=> (Z)-But-2-ene-1,2,3-tricarboxylate + H2O (R04424, EC 4.2.1.79). Catalysed by 2-methylcitrate dehydratase: prpD (CCX46_09355).
Step 4: (Z)-But-2-ene-1,2,3-tricarboxylate <=> (2S,3R)-3-Hydroxybutane-1,2,3-tricarboxylate. (2S,3R)-3-Hydroxybutane-1,2,3-tricarboxylate <=> (Z)-But-2-ene-1,2,3-tricarboxylate + H2O (R04425, EC 4.2.1.99). Catalysed by aconitate hydratase 2 / 2-methylisocitrate dehydratase: acnB (CCX46_11390); aconitate hydratase A / 2-methylisocitrate dehydratase: acnA (CCX46_20360).
Step 5: (2S,3R)-3-Hydroxybutane-1,2,3-tricarboxylate <=> Succinate. Reaction R00409.
Step 6: Succinate <=> Fumarate. Quinone + Succinate <=> Hydroquinone + Fumarate (R02164, EC 1.3.5.1). Catalysed by succinate dehydrogenase iron-sulfur subunit: sdhB (CCX46_08270); succinate dehydrogenase cytochrome b subunit: sdhC (CCX46_08255); succinate dehydrogenase membrane anchor subunit: sdhD (CCX46_08260).
Step 7: Fumarate <=> (S)-Malate. Reaction R01082.
Step 8: (S)-Malate <=> Oxaloacetate. Reaction R00342 or R00361.

## Pentose phosphate pathway, non-oxidative phase, fructose-6P => ribose-5P (module M00007, complete in this genome)
Step 1: D-Fructose 6-phosphate + D-Glyceraldehyde 3-phosphate <=> D-Erythrose 4-phosphate + D-Xylulose 5-phosphate (R01067, EC 2.2.1.1). Catalysed by transketolase: tkt (CCX46_27860).
Step 2: D-Erythrose 4-phosphate + D-Fructose 6-phosphate <=> Sedoheptulose 7-phosphate + D-Glyceraldehyde 3-phosphate. Sedoheptulose 7-phosphate + D-Glyceraldehyde 3-phosphate <=> D-Erythrose 4-phosphate + D-Fructose 6-phosphate (R08575, EC 2.2.1.2). Catalysed by transaldolase: tal (CCX46_20125).
Step 3: Sedoheptulose 7-phosphate + D-Glyceraldehyde 3-phosphate <=> D-Ribose 5-phosphate + D-Xylulose 5-phosphate (R01641, EC 2.2.1.1). Catalysed by transketolase: tkt.
Step 4: D-Xylulose 5-phosphate <=> D-Ribulose 5-phosphate. Reaction R01529.
Step 5: D-Ribulose 5-phosphate <=> D-Ribose 5-phosphate. Reaction R01056.

## Catechol ortho-cleavage, catechol => 3-oxoadipate (module M00568, complete in this genome)
Step 1: Catechol <=> cis,cis-Muconate. Catechol + Oxygen <=> cis,cis-Muconate (R00817, EC 1.13.11.1). Catalysed by catechol 1,2-dioxygenase: catA (CCX46_17115).
Step 2: cis,cis-Muconate <=> (S)-5-Oxo-2,5-dihydrofuran-2-acetate. Reaction R06989.
Step 3: (S)-5-Oxo-2,5-dihydrofuran-2-acetate <=> 2-Oxo-2,3-dihydrofuran-5-acetate (R06990, EC 5.3.3.4). Catalysed by muconolactone D-isomerase: catC (CCX46_17120).
Step 4: 2-Oxo-2,3-dihydrofuran-5-acetate <=> 3-Oxoadipate. 2-Oxo-2,3-dihydrofuran-5-acetate + H2O <=> 3-Oxoadipate (R02991, EC 3.1.1.24). Catalysed by 3-oxoadipate enol-lactonase: pcaD (CCX46_06525), CCX46_07310.

## Assimilatory nitrate reduction, nitrate => ammonia (module M00531, complete in this genome)
Step 1: Nitrate <=> Nitrite. Reaction R00791 or R00794 or R00796 or R00798.
Step 2: Nitrite <=> Ammonia. Ammonia + 3 NAD+ + 2 H2O <=> Nitrite + 3 NADH + 3 H+ (R00787, EC 1.7.1.4). Catalysed by nitrite reductase [NAD(P)H] small subunit: nirD (CCX46_09425). Alternatively: Ammonia + 3 NADP+ + 2 H2O <=> Nitrite + 3 NADPH + 3 H+ (R00789, EC 1.7.1.4). Catalysed by nitrite reductase [NAD(P)H] small subunit: nirD.

## Pentose phosphate pathway (Pentose phosphate cycle) (module M00004, partly present)
Step 1: beta-D-Glucose 6-phosphate <=> D-Glucono-1,5-lactone 6-phosphate. Reaction R02736 or R10907.
Step 2: D-Glucono-1,5-lactone 6-phosphate <=> 6-Phospho-D-gluconate. D-Glucono-1,5-lactone 6-phosphate + H2O <=> 6-Phospho-D-gluconate (R02035, EC 3.1.1.31). Catalysed by 6-phosphogluconolactonase: pgl (CCX46_23005).
Step 3: 6-Phospho-D-gluconate <=> D-Ribulose 5-phosphate. 6-Phospho-D-gluconate + NADP+ <=> D-Ribulose 5-phosphate + CO2 + NADPH + H+ (R01528, EC 1.1.1.44). Catalysed by 6-phosphogluconate dehydrogenase: gnd (CCX46_15470). Alternatively: 6-Phospho-D-gluconate + NAD+ <=> D-Ribulose 5-phosphate + CO2 + NADH + H+ (R10221, EC 1.1.1.343). Catalysed by 6-phosphogluconate dehydrogenase: gnd.
Step 4: D-Ribulose 5-phosphate <=> D-Xylulose 5-phosphate. Reaction R01529.
Step 5: From the product of step 3: D-Ribulose 5-phosphate <=> D-Ribose 5-phosphate. Reaction R01056.
Step 6: D-Ribose 5-phosphate + D-Xylulose 5-phosphate <=> Sedoheptulose 7-phosphate + D-Glyceraldehyde 3-phosphate. Reaction R01641 (tkt), as in step 3 of module M00007.
Step 7: Sedoheptulose 7-phosphate + D-Glyceraldehyde 3-phosphate <=> D-Erythrose 4-phosphate + D-Fructose 6-phosphate. Reaction R08575 (tal), as in step 2 of module M00007.
Step 8: D-Erythrose 4-phosphate + D-Xylulose 5-phosphate <=> D-Fructose 6-phosphate + D-Glyceraldehyde 3-phosphate. Reaction R01067 (tkt), as in step 1 of module M00007.
Step 9: D-Fructose 6-phosphate <=> alpha-D-Glucose 6-phosphate. alpha-D-Glucose 6-phosphate <=> D-Fructose 6-phosphate (R13199, EC 5.3.1.9). Catalysed by glucose-6-phosphate isomerase: CCX46_25460.
Step 10: alpha-D-Glucose 6-phosphate <=> beta-D-Glucose 6-phosphate (R02739, EC 5.1.3.15, 5.3.1.9). Catalysed by glucose-6-phosphate 1-epimerase: CCX46_29585; glucose-6-phosphate isomerase: CCX46_25460.

## Further reactions
  Acetyl-CoA <=> Malonyl-CoA. ATP + Acetyl-CoA + HCO3- <=> ADP + Orthophosphate + Malonyl-CoA (R00742, EC 6.4.1.2). Catalysed by acetyl-CoA carboxylase, biotin carboxylase subunit: accC (CCX46_03150); acetyl-CoA carboxylase biotin carboxyl carrier protein: accB (CCX46_03155).
  3-Hydroxypropionyl-CoA <=> Propenoyl-CoA. 3-Hydroxypropionyl-CoA <=> Propenoyl-CoA + H2O (R03045, EC 4.2.1.17). Catalysed by 3-hydroxyacyl-CoA dehydrogenase / enoyl-CoA hydratase / 3-hydroxybutyryl-CoA epimerase / enoyl-CoA isomerase: fadB (CCX46_20295).
  Crotonoyl-CoA <=> (S)-3-Hydroxybutanoyl-CoA. (S)-3-Hydroxybutanoyl-CoA <=> Crotonoyl-CoA + H2O (R03026, EC 4.2.1.17). Catalysed by 3-hydroxyacyl-CoA dehydrogenase / enoyl-CoA hydratase / 3-hydroxybutyryl-CoA epimerase / enoyl-CoA isomerase: fadB.
  (S)-3-Hydroxybutanoyl-CoA <=> Acetoacetyl-CoA. (S)-3-Hydroxybutanoyl-CoA + NAD+ <=> Acetoacetyl-CoA + NADH + H+ (R01975, EC 1.1.1.35). Catalysed by 3-hydroxyacyl-CoA dehydrogenase / enoyl-CoA hydratase / 3-hydroxybutyryl-CoA epimerase / enoyl-CoA isomerase: fadB.
  Pyruvate <=> Phosphoenolpyruvate. ATP + Pyruvate + H2O <=> AMP + Phosphoenolpyruvate + Orthophosphate (R00199, EC 2.7.9.2). Catalysed by pyruvate, water dikinase: CCX46_09375.
  Pyruvate <=> Oxaloacetate. ATP + Pyruvate + HCO3- <=> ADP + Orthophosphate + Oxaloacetate (R00344, EC 6.4.1.1). Catalysed by pyruvate carboxylase subunit B: oadA (CCX46_29695).
  Isocitrate <=> cis-Aconitate. Isocitrate <=> cis-Aconitate + H2O (R01900, EC 4.2.1.3). Catalysed by aconitate hydratase 2 / 2-methylisocitrate dehydratase: acnB; aconitate hydratase A / 2-methylisocitrate dehydratase: acnA.
  cis-Aconitate <=> Citrate. Citrate <=> cis-Aconitate + H2O (R01325, EC 4.2.1.3). Catalysed by aconitate hydratase 2 / 2-methylisocitrate dehydratase: acnB; aconitate hydratase A / 2-methylisocitrate dehydratase: acnA.
  Oxaloacetate + Acetyl-CoA <=> Citrate. Citrate + CoA <=> Acetyl-CoA + H2O + Oxaloacetate (R00351, EC 2.3.3.1, 2.3.3.5). Catalysed by citrate synthase: gltA (CCX46_08250); 2-methylcitrate synthase: CCX46_09340.
  3-Phospho-D-glycerate <=> 3-Phospho-D-glyceroyl phosphate. ATP + 3-Phospho-D-glycerate <=> ADP + 3-Phospho-D-glyceroyl phosphate (R01512, EC 2.7.2.3). Catalysed by phosphoglycerate kinase: pgk (CCX46_27850).
  3-Phospho-D-glyceroyl phosphate <=> D-Glyceraldehyde 3-phosphate. D-Glyceraldehyde 3-phosphate + Orthophosphate + NAD+ <=> 3-Phospho-D-glyceroyl phosphate + NADH + H+ (R01061, EC 1.2.1.12). Catalysed by glyceraldehyde 3-phosphate dehydrogenase (phosphorylating): gap (CCX46_20220), gap (CCX46_23075).
  D-Glyceraldehyde 3-phosphate + Glycerone phosphate <=> D-Fructose 1,6-bisphosphate. D-Fructose 1,6-bisphosphate <=> Glycerone phosphate + D-Glyceraldehyde 3-phosphate (R01068, EC 4.1.2.13). Catalysed by fructose-bisphosphate aldolase, class II: fba (CCX46_27835).
  D-Erythrose 4-phosphate + Glycerone phosphate <=> Sedoheptulose 1,7-bisphosphate. Sedoheptulose 1,7-bisphosphate <=> Glycerone phosphate + D-Erythrose 4-phosphate (R01829, EC 4.1.2.13). Catalysed by fructose-bisphosphate aldolase, class II: fba.
  L-Lysine <=> 5-Aminopentanamide. L-Lysine + Oxygen <=> 5-Aminopentanamide + CO2 + H2O (R00449, EC 1.13.12.2). Catalysed by lysine 2-monooxygenase: iaaM (CCX46_27300).
  5-Aminopentanoate <=> 5-Oxopentanoate. 5-Aminopentanoate + 2-Oxoglutarate <=> 5-Oxopentanoate + L-Glutamate (R02274, EC 2.6.1.48). Catalysed by 5-aminovalerate/4-aminobutyrate aminotransferase: CCX46_00895.
  Delta1-Piperideine-2-carboxylate <=> L-Pipecolate. L-Pipecolate + NADP+ <=> Delta1-Piperideine-2-carboxylate + NADPH + H+ (R02203, EC 1.5.1.21). Catalysed by delta1-piperideine-2-carboxylate reductase: CCX46_15605.
  Glycine <=> L-Serine. 5,10-Methylenetetrahydrofolate + Glycine + H2O <=> Tetrahydrofolate + L-Serine (R00945, EC 2.1.2.1). Catalysed by glycine hydroxymethyltransferase: glyA (CCX46_07645), glyA (CCX46_25805), glyA (CCX46_27580).
  Hydroxypyruvate <=> D-Glycerate. D-Glycerate + NAD+ <=> Hydroxypyruvate + NADH + H+ (R01388, EC 1.1.1.81). Catalysed by glyoxylate/hydroxypyruvate/2-ketogluconate reductase: CCX46_04755.
  5-Carboxy-2-pentenoyl-CoA <=> (3S)-3-Hydroxyadipyl-CoA. 5-Carboxy-2-pentenoyl-CoA + H2O <=> (3S)-3-Hydroxyadipyl-CoA (R06942, EC 4.2.1.17). Catalysed by 3-hydroxyacyl-CoA dehydrogenase / enoyl-CoA hydratase / 3-hydroxybutyryl-CoA epimerase / enoyl-CoA isomerase: fadB.
  (3S)-3-Hydroxyadipyl-CoA <=> 3-Oxoadipyl-CoA. (3S)-3-Hydroxyadipyl-CoA + NAD+ <=> 3-Oxoadipyl-CoA + NADH + H+ (R06941, EC 1.1.1.35). Catalysed by 3-hydroxyacyl-CoA dehydrogenase / enoyl-CoA hydratase / 3-hydroxybutyryl-CoA epimerase / enoyl-CoA isomerase: fadB.
  3-Oxoadipyl-CoA <=> Succinyl-CoA. Succinyl-CoA + Acetyl-CoA <=> CoA + 3-Oxoadipyl-CoA (R00829, EC 2.3.1.174). Catalysed by 3-oxoadipyl-CoA thiolase: pcaF (CCX46_06500).
  Acetyl phosphate <=> Acetyl-CoA. Acetyl-CoA + Orthophosphate <=> CoA + Acetyl phosphate (R00230, EC 2.3.1.8). Catalysed by phosphate acetyltransferase: CCX46_04460.
  5,10-Methylenetetrahydrofolate <=> 5-Methyltetrahydrofolate. 5-Methyltetrahydrofolate + NAD+ <=> 5,10-Methylenetetrahydrofolate + NADH + H+ (R07168, EC 1.5.1.54). Catalysed by methylenetetrahydrofolate reductase (NADH): metF (CCX46_27930).
  L-Aspartate <=> 4-Phospho-L-aspartate. ATP + L-Aspartate <=> ADP + 4-Phospho-L-aspartate (R00480, EC 2.7.2.4). Catalysed by aspartate kinase: CCX46_22555.
  4-Phospho-L-aspartate <=> L-Aspartate 4-semialdehyde. L-Aspartate 4-semialdehyde + Orthophosphate + NADP+ <=> 4-Phospho-L-aspartate + NADPH + H+ (R02291, EC 1.2.1.11). Catalysed by aspartate-semialdehyde dehydrogenase: asd (CCX46_10060).
  3-Oxopropanoate <=> Acetyl-CoA. 3-Oxopropanoate + CoA + NAD+ <=> Acetyl-CoA + CO2 + NADH + H+ (R00705, EC 1.2.1.18, 1.2.1.27). Catalysed by malonate-semialdehyde dehydrogenase (acetylating) / methylmalonate-semialdehyde dehydrogenase: mmsA (CCX46_03495), mmsA (CCX46_03565).
  3-Oxopropanoate <=> Acetyl-CoA. 3-Oxopropanoate + CoA + NADP+ <=> Acetyl-CoA + CO2 + NADPH + H+ (R00706, EC 1.2.1.18). Catalysed by malonate-semialdehyde dehydrogenase (acetylating) / methylmalonate-semialdehyde dehydrogenase: mmsA.
  Sulfate <=> Adenylyl sulfate. ATP + Sulfate <=> Diphosphate + Adenylyl sulfate (R00529, EC 2.7.7.4). Catalysed by sulfate adenylyltransferase subunit 2: CCX46_04440.
  3-(Methylthio)propanoyl-CoA <=> 3-(Methylthio)acryloyl-CoA. 3-(Methylthio)propanoyl-CoA + Acceptor <=> 3-(Methylthio)acryloyl-CoA + Reduced acceptor (R11130, EC 1.3.99.41). Catalysed by 3-(methylsulfanyl)propanoyl-CoA dehydrogenase: CCX46_27375.
  Acetaldehyde <=> Acetate. Acetaldehyde + NADP+ + H2O <=> Acetate + NADPH + H+ (R00711, EC 1.2.1.-). Catalysed by aldehyde dehydrogenase: CCX46_26380.
  Glycolate <=> Glyoxylate. Glycolate + NADP+ <=> Glyoxylate + NADPH + H+ (R00465, EC 1.1.1.79). Catalysed by glyoxylate/hydroxypyruvate/2-ketogluconate reductase: CCX46_04755.
  Fumarate + Acetoacetate <=> 4-Fumarylacetoacetate. Acetoacetate + Fumarate <=> 4-Fumarylacetoacetate + H2O (R01364, EC 3.7.1.2). Catalysed by fumarylacetoacetase: fahA (CCX46_04625).
  (S)-Malate <=> Glyoxylate. (S)-Malate + CoA <=> Acetyl-CoA + H2O + Glyoxylate (R00472, EC 2.3.3.9). Catalysed by malate synthase: CCX46_27450.
  Pyruvate <=> Phosphoenolpyruvate. ATP + Pyruvate <=> ADP + Phosphoenolpyruvate (R00200, EC 2.7.1.40). Catalysed by pyruvate kinase: pyk (CCX46_08165), pyk (CCX46_23450).
  Phosphonoacetaldehyde <=> Acetaldehyde. Phosphonoacetaldehyde + H2O <=> Acetaldehyde + Orthophosphate (R00747, EC 3.11.1.1). Catalysed by phosphonoacetaldehyde hydrolase: CCX46_19220.
  Pyruvate <=> Acetyl-CoA. Pyruvate + CoA + NAD+ <=> Acetyl-CoA + CO2 + NADH + H+ (R00209, EC 1.2.1.104). Catalysed by pyruvate dehydrogenase E1 component: aceE (CCX46_02330); dihydrolipoyl dehydrogenase: lpdA (CCX46_08285), lpdA (CCX46_18225), lpdA (CCX46_29870).
  4-Methylcatechol <=> 3-Methyl-cis,cis-hexadienedioate. 4-Methylcatechol + Oxygen <=> 3-Methyl-cis,cis-hexadienedioate (R05299, EC 1.13.11.1). Catalysed by catechol 1,2-dioxygenase: catA.
  2-Oxoglutarate <=> Succinyl-CoA. 2-Oxoglutarate + CoA + NAD+ <=> Succinyl-CoA + CO2 + NADH + H+ (R08549, EC 1.2.1.105). Catalysed by 2-oxoglutarate dehydrogenase E1 component: CCX46_08275; dihydrolipoyl dehydrogenase: lpdA.
  4-Aminobutanoate <=> Succinate semialdehyde. 4-Aminobutanoate + 2-Oxoglutarate <=> Succinate semialdehyde + L-Glutamate (R01648, EC 2.6.1.19). Catalysed by 5-aminovalerate/4-aminobutyrate aminotransferase: CCX46_00895.
  5-Aminolevulinate <=> Porphobilinogen. 2 5-Aminolevulinate <=> Porphobilinogen + 2 H2O (R00036, EC 4.2.1.24). Catalysed by porphobilinogen synthase: CCX46_28820.
  Uroporphyrinogen III <=> Precorrin 2. 2 S-Adenosyl-L-methionine + Uroporphyrinogen III <=> 2 S-Adenosyl-L-homocysteine + Precorrin 2 (R03194, EC 2.1.1.107). Catalysed by uroporphyrin-III C-methyltransferase / precorrin-2 dehydrogenase / sirohydrochlorin ferrochelatase: cobA (CCX46_18665); uroporphyrin-III C-methyltransferase: cobA (CCX46_09415); uroporphyrin-III C-methyltransferase: CCX46_28915.
  Precorrin 2 <=> Sirohydrochlorin. Precorrin 2 + NAD+ <=> Sirohydrochlorin + NADH + H+ (R03947, EC 1.3.1.76). Catalysed by uroporphyrin-III C-methyltransferase / precorrin-2 dehydrogenase / sirohydrochlorin ferrochelatase: cobA.
  3-Phospho-D-glycerate <=> 3-Phosphonooxypyruvate. 3-Phospho-D-glycerate + NAD+ <=> 3-Phosphonooxypyruvate + NADH + H+ (R01513, EC 1.1.1.95). Catalysed by D-3-phosphoglycerate dehydrogenase / 2-oxoglutarate reductase: CCX46_28470.
  D-Glyceraldehyde 3-phosphate <=> 3-Phospho-D-glycerate. D-Glyceraldehyde 3-phosphate + NADP+ + H2O <=> 3-Phospho-D-glycerate + NADPH + H+ (R01058, EC 1.2.1.9). Catalysed by glyceraldehyde-3-phosphate dehydrogenase (NADP+): CCX46_16055.
  L-Serine <=> 5,10-Methylenetetrahydromethanopterin. L-Serine + 5,6,7,8-Tetrahydromethanopterin <=> 5,10-Methylenetetrahydromethanopterin + Glycine + H2O (R09099, EC 2.1.2.1). Catalysed by glycine hydroxymethyltransferase: glyA.
  alpha-D-Glucose 6-phosphate <=> beta-D-Fructose 6-phosphate (R02740, EC 5.3.1.9). Catalysed by glucose-6-phosphate isomerase: CCX46_25460.
  Toluate <=> cis-1,2-Dihydroxy-4-methylcyclohexa-3,5-diene-1-carboxylate. Toluate + Oxygen + NADPH + H+ <=> cis-1,2-Dihydroxy-4-methylcyclohexa-3,5-diene-1-carboxylate + NADP+ (R05291, EC 1.14.12.-). Catalysed by benzoate/toluate 1,2-dioxygenase subunit alpha: benA; benzoate/toluate 1,2-dioxygenase subunit beta: benB.
  cis-1,2-Dihydroxy-4-methylcyclohexa-3,5-diene-1-carboxylate <=> 4-Methylcatechol. cis-1,2-Dihydroxy-4-methylcyclohexa-3,5-diene-1-carboxylate + NADP+ <=> 4-Methylcatechol + CO2 + NADPH + H+ (R05293, EC 1.3.1.67). Catalysed by dihydroxycyclohexadiene carboxylate dehydrogenase: benD.
  4-Maleylacetoacetate <=> 4-Fumarylacetoacetate (R03181, EC 5.2.1.2). Catalysed by maleylacetoacetate isomerase: maiA (CCX46_04630).
  3,4-Dihydroxybenzoate <=> 3-Carboxy-cis,cis-muconate. 3,4-Dihydroxybenzoate + Oxygen <=> 3-Carboxy-cis,cis-muconate (R01631, EC 1.13.11.3). Catalysed by protocatechuate 3,4-dioxygenase, alpha subunit: pcaG (CCX46_06510); protocatechuate 3,4-dioxygenase, beta subunit: pcaH (CCX46_06505).
  Formate <=> CO2. Formate + NAD+ <=> H+ + CO2 + NADH (R00519, EC 1.17.1.9). Catalysed by formate dehydrogenase major subunit: fdnG (CCX46_14100); formate dehydrogenase iron-sulfur subunit: fdxH (CCX46_14105).
  4-Hydroxybenzoate <=> 3,4-Dihydroxybenzoate. 4-Hydroxybenzoate + Oxygen + NADPH + H+ <=> 3,4-Dihydroxybenzoate + NADP+ + H2O (R01298, EC 1.14.13.2). Catalysed by p-hydroxybenzoate 3-monooxygenase: pobA (CCX46_23580).
  4-Hydroxybenzoate <=> 4-Hydroxybenzoyl-CoA. 4-Hydroxybenzoyl-CoA + H2O <=> 4-Hydroxybenzoate + CoA (R01301, EC 3.1.2.23). Catalysed by 4-hydroxybenzoyl-CoA thioesterase: ybgC (CCX46_23235).
  Benzoate <=> (1R,6S)-1,6-Dihydroxycyclohexa-2,4-diene-1-carboxylate. Benzoate + NADPH + H+ + Oxygen <=> (1R,6S)-1,6-Dihydroxycyclohexa-2,4-diene-1-carboxylate + NADP+ (R05622, EC 1.14.12.10). Catalysed by benzoate/toluate 1,2-dioxygenase subunit alpha: benA; benzoate/toluate 1,2-dioxygenase subunit beta: benB.
  Formaldehyde <=> Formate. Formaldehyde + NAD+ + H2O <=> Formate + NADH + H+ (R00604, EC 1.2.1.46). Catalysed by glutathione-independent formaldehyde dehydrogenase: fdhA (CCX46_27550).
  S-Formylglutathione <=> Formate. S-Formylglutathione + H2O <=> Formate + Glutathione (R00527, EC 3.1.2.12). Catalysed by S-formylglutathione hydrolase: fghA (CCX46_05750).
  D-Gluconic acid <=> 2-Keto-D-gluconic acid. D-Gluconic acid + NADP+ <=> 2-Keto-D-gluconic acid + NADPH + H+ (R01739, EC 1.1.1.215). Catalysed by glyoxylate/hydroxypyruvate/2-ketogluconate reductase: CCX46_04755.
  3-Hydroxypimeloyl-CoA <=> 3-Oxopimeloyl-CoA. 3-Hydroxypimeloyl-CoA + NAD+ <=> 3-Oxopimeloyl-CoA + NADH + H+ (R05305, EC 1.1.1.35). Catalysed by 3-hydroxyacyl-CoA dehydrogenase / enoyl-CoA hydratase / 3-hydroxybutyryl-CoA epimerase / enoyl-CoA isomerase: fadB.
  Xanthine <=> Urate. Xanthine + NAD+ + H2O <=> Urate + NADH + H+ (R02103, EC 1.17.1.4). Catalysed by xanthine dehydrogenase YagT iron-sulfur-binding subunit: CCX46_18060.
  5-Hydroxyisourate <=> 5-Hydroxy-2-oxo-4-ureido-2,5-dihydro-1H-imidazole-5-carboxylate. 5-Hydroxyisourate + H2O <=> 5-Hydroxy-2-oxo-4-ureido-2,5-dihydro-1H-imidazole-5-carboxylate (R06601, EC 3.5.2.17). Catalysed by 5-hydroxyisourate hydrolase: uraH (CCX46_00955), uraH (CCX46_08770).
  Allantoate <=> (S)-Ureidoglycolate + Urea. Allantoate + H2O <=> (S)-Ureidoglycolate + Urea (R02422, EC 3.5.3.4). Catalysed by allantoicase: alc (CCX46_08755).
  Urea <=> HCO3- + Ammonia. Urea + 2 H2O <=> HCO3- + 2 Ammonia (R13420, EC 3.5.1.5). Catalysed by urease subunit alpha: ureC (CCX46_02965); urease subunit gamma: ureA (CCX46_02985).
  Ammonia <=> L-Glutamine. ATP + L-Glutamate + Ammonia <=> ADP + Orthophosphate + L-Glutamine (R00253, EC 6.3.1.2). Catalysed by glutamine synthetase: glnA (CCX46_01730), CCX46_22445.
  3'-Phosphoadenylyl sulfate <=> Adenylyl sulfate. 3'-Phosphoadenylyl sulfate + H2O <=> Adenylyl sulfate + Orthophosphate (R00508, EC 3.1.3.7). Catalysed by 3'(2'), 5'-bisphosphate nucleotidase: cysQ (CCX46_01380).
  O-Succinyl-L-homoserine + Hydrogen sulfide <=> L-Homocysteine + Succinate (R01288, EC 2.5.1.-). Catalysed by O-succinylhomoserine sulfhydrylase: CCX46_10110.
  Thiosulfate <=> Sulfite. Thiosulfate + Cyanide ion <=> Sulfite + Thiocyanate (R01931, EC 2.8.1.1). Catalysed by thiosulfate sulfurtransferase: CCX46_27205.
  D-Glucose 1-phosphate <=> UDP-glucose. UTP + D-Glucose 1-phosphate <=> Diphosphate + UDP-glucose (R00289, EC 2.7.7.9). Catalysed by UTP--glucose-1-phosphate uridylyltransferase: galU (CCX46_13245), galU (CCX46_20070).
  O-Phospho-L-serine <=> L-Serine. O-Phospho-L-serine + H2O <=> L-Serine + Orthophosphate (R00582, EC 3.1.3.3). Catalysed by phosphoserine phosphatase: serB (CCX46_02540); phosphoserine / homoserine phosphotransferase: thrH (CCX46_09305).
  D-Fructose 1-phosphate <=> Glycerone phosphate. D-Fructose 1-phosphate <=> Glycerone phosphate + D-Glyceraldehyde (R02568, EC 4.1.2.13). Catalysed by fructose-bisphosphate aldolase, class II: fba.
  alpha-D-Glucose <=> beta-D-Glucose (R01602, EC 5.1.3.3). Catalysed by aldose 1-epimerase: CCX46_19505.
  D-Glucose 1-phosphate <=> alpha-D-Glucose 6-phosphate (R00959, EC 5.4.2.2). Catalysed by phosphoglucomutase: CCX46_13960.
  Pyridoxamine <=> Pyridoxal. Pyridoxamine + H2O + Oxygen <=> Pyridoxal + Ammonia + Hydrogen peroxide (R01710, EC 1.4.3.5). Catalysed by pyridoxamine 5'-phosphate oxidase: pdxH (CCX46_06325).
  Pyridoxine <=> Pyridoxal. Pyridoxine + Oxygen <=> Pyridoxal + Hydrogen peroxide (R01711, EC 1.4.3.5). Catalysed by pyridoxamine 5'-phosphate oxidase: pdxH.
  L-Homoserine <=> O-Phospho-L-homoserine. ATP + L-Homoserine <=> ADP + O-Phospho-L-homoserine (R01771, EC 2.7.1.39). Catalysed by phosphoserine / homoserine phosphotransferase: thrH; homoserine kinase type II: CCX46_00320.
  2-Carboxy-2,5-dihydro-5-oxofuran-2-acetate <=> 3-Carboxy-cis,cis-muconate (R03307, EC 5.5.1.2). Catalysed by 3-carboxy-cis,cis-muconate cycloisomerase: CCX46_06520.
  2-Carboxy-2,5-dihydro-5-oxofuran-2-acetate <=> 2-Oxo-2,3-dihydrofuran-5-acetate. 2-Carboxy-2,5-dihydro-5-oxofuran-2-acetate <=> 2-Oxo-2,3-dihydrofuran-5-acetate + CO2 (R03470, EC 4.1.1.44). Catalysed by 4-carboxymuconolactone decarboxylase: CCX46_04210.
  3-(4-Methylpent-3-en-1-yl)pent-2-enedioyl-CoA <=> 3-Hydroxy-3-(4-methylpent-3-en-1-yl)glutaryl-CoA. 3-Hydroxy-3-(4-methylpent-3-en-1-yl)glutaryl-CoA <=> 3-(4-Methylpent-3-en-1-yl)pent-2-enedioyl-CoA + H2O (R03493, EC 4.2.1.57). Catalysed by isohexenylglutaconyl-CoA hydratase: CCX46_20685.
  (2E)-5-Methylhexa-2,4-dienoyl-CoA <=> 3-Hydroxy-5-methylhex-4-enoyl-CoA. (2E)-5-Methylhexa-2,4-dienoyl-CoA + H2O <=> 3-Hydroxy-5-methylhex-4-enoyl-CoA (R08093, EC 4.2.1.17). Catalysed by 3-hydroxyacyl-CoA dehydrogenase / enoyl-CoA hydratase / 3-hydroxybutyryl-CoA epimerase / enoyl-CoA isomerase: fadB.
  3-Hydroxy-5-methylhex-4-enoyl-CoA <=> 5-Methyl-3-oxo-4-hexenoyl-CoA. 3-Hydroxy-5-methylhex-4-enoyl-CoA + NAD+ <=> 5-Methyl-3-oxo-4-hexenoyl-CoA + NADH + H+ (R08094, EC 1.1.1.35). Catalysed by 3-hydroxyacyl-CoA dehydrogenase / enoyl-CoA hydratase / 3-hydroxybutyryl-CoA epimerase / enoyl-CoA isomerase: fadB.
  2,3,4,5-Tetrahydrodipicolinate <=> N-Succinyl-2-L-amino-6-oxoheptanedioate. Succinyl-CoA + 2,3,4,5-Tetrahydrodipicolinate + H2O <=> CoA + N-Succinyl-2-L-amino-6-oxoheptanedioate (R04365, EC 2.3.1.117). Catalysed by 2,3,4,5-tetrahydropyridine-2,6-dicarboxylate N-succinyltransferase: dapD (CCX46_05590).
  N-Succinyl-LL-2,6-diaminoheptanedioate <=> N-Succinyl-2-L-amino-6-oxoheptanedioate. N-Succinyl-LL-2,6-diaminoheptanedioate + 2-Oxoglutarate <=> N-Succinyl-2-L-amino-6-oxoheptanedioate + L-Glutamate (R04475, EC 2.6.1.17). Catalysed by acetylornithine/N-succinyldiaminopimelate aminotransferase: CCX46_24470, CCX46_27360.
  4-Chlorocatechol <=> 3-Chloro-cis,cis-muconate. 4-Chlorocatechol + Oxygen <=> 3-Chloro-cis,cis-muconate (R04258, EC 1.13.11.1). Catalysed by catechol 1,2-dioxygenase: catA.
  Urea-1-carboxylate <=> CO2. Urea-1-carboxylate + H2O <=> 2 CO2 + 2 Ammonia (R00005, EC 3.5.1.54). Catalysed by allophanate hydrolase: atzF (CCX46_06855).
  Citronellate <=> Citronellyl-CoA. Citronellate + CoA + ATP <=> Citronellyl-CoA + AMP + Diphosphate (R08088, EC 6.2.1.-). Catalysed by citronellyl-CoA synthetase: CCX46_09145.
  2-Fluorobenzoate <=> 2-Fluorocyclohexadiene-cis,cis-1,2-diol-1-carboxylate. 2-Fluorobenzoate + NADH + H+ + Oxygen <=> 2-Fluorocyclohexadiene-cis,cis-1,2-diol-1-carboxylate + NAD+ (R08100, EC 1.14.12.10). Catalysed by benzoate/toluate 1,2-dioxygenase subunit alpha: benA; benzoate/toluate 1,2-dioxygenase subunit beta: benB.
  2-Fluorobenzoate <=> 6-Fluorocyclohexadiene-cis,cis-1,2-diol-1-carboxylate. 2-Fluorobenzoate + NADH + H+ + Oxygen <=> 6-Fluorocyclohexadiene-cis,cis-1,2-diol-1-carboxylate + NAD+ (R08101, EC 1.14.12.10). Catalysed by benzoate/toluate 1,2-dioxygenase subunit alpha: benA; benzoate/toluate 1,2-dioxygenase subunit beta: benB.
  3-Fluorocatechol <=> 2-Fluoro-cis,cis-muconate. 3-Fluorocatechol + Oxygen <=> 2-Fluoro-cis,cis-muconate (R08114, EC 1.13.11.1). Catalysed by catechol 1,2-dioxygenase: catA.
  4-Fluorocatechol <=> 3-Fluoro-cis,cis-muconate. 4-Fluorocatechol + Oxygen <=> 3-Fluoro-cis,cis-muconate (R08115, EC 1.13.11.1). Catalysed by catechol 1,2-dioxygenase: catA.
  3-Fluorobenzoate <=> 3-Fluorocyclohexadiene-cis,cis-1,2-diol-1-carboxylate. 3-Fluorobenzoate + NADH + Oxygen + H+ <=> 3-Fluorocyclohexadiene-cis,cis-1,2-diol-1-carboxylate + NAD+ (R08108, EC 1.14.12.10). Catalysed by benzoate/toluate 1,2-dioxygenase subunit alpha: benA; benzoate/toluate 1,2-dioxygenase subunit beta: benB.
  3-Fluorocyclohexadiene-cis,cis-1,2-diol-1-carboxylate <=> 3-Fluorocatechol. 3-Fluorocyclohexadiene-cis,cis-1,2-diol-1-carboxylate + NAD+ <=> 3-Fluorocatechol + NADH + CO2 + H+ (R08111, EC 1.3.1.25). Catalysed by dihydroxycyclohexadiene carboxylate dehydrogenase: benD.
  3-Fluorobenzoate <=> 5-Fluorocyclohexadiene-cis,cis-1,2-diol-1-carboxylate. 3-Fluorobenzoate + NADH + H+ + Oxygen <=> 5-Fluorocyclohexadiene-cis,cis-1,2-diol-1-carboxylate + NAD+ (R08109, EC 1.14.12.10). Catalysed by benzoate/toluate 1,2-dioxygenase subunit alpha: benA; benzoate/toluate 1,2-dioxygenase subunit beta: benB.
  5-Fluorocyclohexadiene-cis,cis-1,2-diol-1-carboxylate <=> 4-Fluorocatechol. 5-Fluorocyclohexadiene-cis,cis-1,2-diol-1-carboxylate + NAD+ <=> 4-Fluorocatechol + NADH + CO2 + H+ (R08112, EC 1.3.1.25). Catalysed by dihydroxycyclohexadiene carboxylate dehydrogenase: benD.
  4-Fluorobenzoate <=> 4-Fluorocyclohexadiene-cis,cis-1,2-diol-1-carboxylate. 4-Fluorobenzoate + NADH + H+ + Oxygen <=> 4-Fluorocyclohexadiene-cis,cis-1,2-diol-1-carboxylate + NAD+ (R08110, EC 1.14.12.10). Catalysed by benzoate/toluate 1,2-dioxygenase subunit alpha: benA; benzoate/toluate 1,2-dioxygenase subunit beta: benB.
  4-Fluorocyclohexadiene-cis,cis-1,2-diol-1-carboxylate <=> 4-Fluorocatechol. 4-Fluorocyclohexadiene-cis,cis-1,2-diol-1-carboxylate + NAD+ <=> 4-Fluorocatechol + NADH + CO2 + H+ (R08113, EC 1.3.1.25). Catalysed by dihydroxycyclohexadiene carboxylate dehydrogenase: benD.
  Tetrachlorocatechol <=> Tetrachloro-cis,cis-muconate. Tetrachlorocatechol + Oxygen <=> Tetrachloro-cis,cis-muconate (R09134, EC 1.13.11.1). Catalysed by catechol 1,2-dioxygenase: catA.
  Methanesulfonic acid <=> Sulfite. Methanesulfonic acid + Reduced FMN + Oxygen <=> FMN + Sulfite + H2O + Formaldehyde (R10206, EC 1.14.14.34, 1.14.14.5). Catalysed by alkanesulfonate monooxygenase: ssuD (CCX46_20500), ssuD (CCX46_28590).

## Other genes on the map
  fdx (CCX46_24255): ferredoxin, 2Fe-2S [K04755]
  sfnG (CCX46_15285): dimethylsulfone monooxygenase [K17228; EC 1.14.14.35]

## Modules complete in this genome
  Pentose phosphate pathway, non-oxidative phase, fructose-6P => ribose-5P (M00007)
  Entner-Doudoroff pathway, glucose-6P => glyceraldehyde-3P + pyruvate (M00008)
  Assimilatory sulfate reduction, sulfate => H2S (M00176)
  Assimilatory nitrate reduction, nitrate => ammonia (M00531)
  Benzoate degradation, benzoate => catechol / methylbenzoate => methylcatechol (M00551)
  Catechol ortho-cleavage, catechol => 3-oxoadipate (M00568)
  Lysine degradation, bacteria, L-lysine => glutarate => succinate/acetyl-CoA (M00957)
  Methylcitrate cycle (M00982)
